ascorbate recycling (cytosolic) in an organism or community that the file does not name
Subsystem of output_pathwaytools_CFT073 (PaulineGHG/aucomana), a genome-scale metabolic model of an organism or community that the file does not name. It holds 3 reactions and 1 gene.

- dehydroascorbate + 2 glutathione -> L-ascorbate + glutathione disulfide in the cytosol. Glutaredoxin 1, encoded by c0982.
- an oxidized unknown electron carrier + 2 L-ascorbate + 2 H+ -> a reduced unknown two electron carrier + 2 monodehydroascorbate radical in the cytosol. ascorbate oxidase, no gene assigned.
- 2 monodehydroascorbate radical -> L-ascorbate + dehydroascorbate + 2 H+ in the cytosol. rxn02280, no gene assigned.